# Cobalamin transport and metabolism - Novosphingobium sp. BL-52-GroH
KEGG pathway novb04980
Organism: Novosphingobium sp. BL-52-GroH (Prokaryotes > Bacteria > Alphaproteobacteria > Novosphingobium)
The steps and any description are KEGG's general ones. This genome's genes are matched to them by orthology.
Only part of this genome's gene assignments is listed here.
Class: Organismal Systems > Digestive system

[Interactions and regulation (reference wiring, genes placed by orthology)]
Cobamide coenzyme activates scpA.

[Genes]
metH (ACFFDA_24115): 5-methyltetrahydrofolate--homocysteine methyltransferase [K00548; EC 2.1.1.13]
scpA (ACFFDA_05495): methylmalonyl-CoA mutase [K01847; EC 5.4.99.2]
scpA (ACFFDA_12700): methylmalonyl-CoA mutase [K01847; EC 5.4.99.2]
